Reactions with no subsystem in Isosphaera pallida (strain ATCC 43644 / DSM 9630 / IS1B) (part 4 of 5)
Subsystem of Path2Models BMID000000140640, a genome-scale metabolic model of Isosphaera pallida (strain ATCC 43644 / DSM 9630 / IS1B). It holds 656 reactions and 491 genes.

388. Glycerophosphodiester glycerophosphohydrolase (MNXR59196_i), EC 3.1.4.46
   H2O + glycerol 1-phosphodiester <-> H(+) + sn-glycerol 3-phosphate(2-) + a primary alcohol  (intracellular)
   Genes: MetaCyc_GI5T_2_MONOMER

389. MNXR63856_i
   sn-glycerol 1-phosphate(2-) + a diacylglycerol prolipoprotein <-> a prolipoprotein + sn-glycerol 3-phosphate(2-)  (intracellular)
   Genes: MetaCyc_GI5T_893_MONOMER

390. O3-acetyl-L-serine:thiosulfate 2-amino-2-carboxyethyltransferase (reducing, L-cysteine-forming) (MNXR15807_i), EC 2.5.1.47, 2.5.1.49, 4.2.99.8
   H(+) + thioredoxin + trioxidosulfanidosulfate(1-) + O-acetyl-L-serine zwitterion <-> thioredoxin disulfide + acetate + L-cysteine zwitterion + HSO(3)(-)  (intracellular)
   Genes: Isop_2293

391. citrate oxaloacetate-lyase (forming acetate from the pro-S carboxymethyl group of citrate) (MNXR1171_i), EC 4.1.3.6
   citrate <-> acetate + oxaloacetate  (intracellular)
   Genes: Isop_1924

392. MNXR36842_i, EC 3.1.1.72
   H2O + acetylxylan <-> acetate + xylan  (intracellular)
   Genes: MetaCyc_GI5T_283_MONOMER or MetaCyc_GI5T_1832_MONOMER or MetaCyc_GI5T_2763_MONOMER

393. O3-Acetyl-L-serine acetate-lyase (adding hydrogen sulfide) (MNXR15376_i), EC 2.5.1.47
   2 H(+) + acetate + L-selenocysteine zwitterion <-> H(+) + O-acetyl-L-serine zwitterion + hydrogen selenide  (intracellular)
   Genes: MetaCyc_GI5T_2329_MONOMER

394. MNXR62832_i, EC 3.1.1.53
   H2O + N-acetyl-9-O-acetylneuraminate <-> H(+) + acetate + N-acetylneuraminate  (intracellular)
   Genes: MetaCyc_GI5T_2010_MONOMER

395. MNXR62831_i, EC 3.1.1.53
   H2O + N-acetyl-4-O-acetylneuraminate <-> H(+) + acetate + N-acetylneuraminate  (intracellular)
   Genes: MetaCyc_GI5T_2010_MONOMER

396. MNXR52452_i, EC 1.1.5.4
   a menaquinol + oxaloacetate <-> a menaquinone + (S)-malate  (intracellular)

397. MNXR63934_i, EC 1.3.5.3
   protoporphyrinogen(2-) + 3 a menaquinone <-> 3 a menaquinol + Protoporphyrin  (intracellular)

398. MNXR52112_i, EC 1.3.5.4
   succinate(2-) + a menaquinone <-> a menaquinol + fumarate(2-)  (intracellular)
   Genes: MetaCyc_GI5T_3218_MONOMER

399. MNXR22505_i, EC 4.3.2.1
   L-canavanine + fumarate(2-) <-> canavaninosuccinate  (intracellular)
   Genes: MetaCyc_GI5T_1155_MONOMER

400. MNXR20784_i, EC 6.3.4.5
   H(+) + canavaninosuccinate + diphosphate(3-) + AMP <-> O-ureidohomoserine + ATP + L-aspartate(1-)  (intracellular)
   Genes: MetaCyc_GI5T_2953_MONOMER

401. MNXR62985_i, EC 6.3.2.29
   ATP + L-aspartate(1-) + cyanophycin primer <-> ADP + phosphate + cyanophycin primer-L-aspartate  (intracellular)

402. MNXR62986_i, EC 6.3.2.30
   ATP + L-argininium(1+) + cyanophycin primer-L-aspartate <-> ADP + cyanophycin macromolecule + phosphate  (intracellular)

403. MNXR61844_i, EC 6.3.2.30
   ADP + cyanophycin macromolecule + phosphate <-> [cyanophycin]-L-aspartate + ATP + L-argininium(1+)  (intracellular)

404. MNXR61843_i, EC 6.3.2.29
   ATP + L-aspartate(1-) + cyanophycin macromolecule <-> [cyanophycin]-L-aspartate + ADP + phosphate  (intracellular)

405. MNXR61758_i, EC 3.4.15.6
   H2O + cyanophycin macromolecule <-> beta-L-aspartyl-L-arginine  (intracellular)
   Genes: MetaCyc_GI5T_2728_MONOMER

406. N4-(beta-N-Acetyl-D-glucosaminyl)-L-asparagine amidohydrolase (MNXR6612_i), EC 3.5.1.26
   H2O + N(4)-(beta-N-acetyl-D-glucosaminyl)-L-asparagine zwitterion <-> H(+) + N-acetyl-beta-D-glucosaminylamine + L-aspartate(1-)  (intracellular)
   Genes: MetaCyc_GI5T_3360_MONOMER

407. MNXR37177_i, EC 1.1.5.4
   a quinone + (S)-malate <-> a quinol + oxaloacetate  (intracellular)
   Genes: MetaCyc_GI5T_744_MONOMER

408. NADPH:quinone oxidoreductase (MNXR60400_i), EC 1.6.5.10, 1.6.5.2
   H(+) + a quinone + NADPH <-> a quinol + NADP(+)  (intracellular)
   Genes: MetaCyc_GI5T_1972_MONOMER

409. reduced-riboflavin:NADP+ oxidoreductase (MNXR2261_i), EC 1.5.1.30, 1.5.1.41
   2 H(+) + riboflavin + NADPH <-> H(+) + reduced riboflavin + NADP(+)  (intracellular)
   Genes: MetaCyc_GI5T_2550_MONOMER

410. RXN-14014
   (4S)-4-hydroxy-2,3,4,5-tetrahydro-(2S)-dipicolinate + NADPH + H(+) <-> (S)-2,3,4,5-tetrahydrodipicolinate(2-) + NADP(+) + H2O  (intracellular)
   Genes: MetaCyc_GI5T_2300_MONOMER

411. MNXR24381_i, EC 1.3.1.-
   a (1'-hydroxy-3',5'-dioxo-2'-(3''-oxobutanoyl)cyclohexyl)-3,5-dioxohexanethioate-[PKS-acp] + NADPH <-> a (1',5'-dihydroxy-3'-oxo-2'-(3''-oxobutanoyl)cyclohexyl)-3,5-dioxohexanethioate-[PKS-acp] + NADP(+)  (intracellular)
   Genes: MetaCyc_GI5T_1499_MONOMER or MetaCyc_GI5T_1772_MONOMER or MetaCyc_GI5T_3148_MONOMER or MetaCyc_GI5T_3469_MONOMER or MetaCyc_GI5T_3778_MONOMER

412. MNXR62581_i, EC 1.6.5.2
   H(+) + plastoquinone-9 + NADPH <-> plastoquinol-9 + NADP(+)  (intracellular)
   Genes: MetaCyc_GI5T_1972_MONOMER

413. MNXR22015_i, EC 1.3.5.5
   plastoquinol-9 + 9,9',15-tri-cis-zeta-carotene <-> plastoquinone-9 + 15,9'-di-cis-phytofluene  (intracellular)
   Genes: MetaCyc_GI5T_998_MONOMER or MetaCyc_GI5T_1587_MONOMER

414. MNXR22014_i, EC 1.3.5.5
   plastoquinol-9 + 15,9'-di-cis-phytofluene <-> plastoquinone-9 + 15-cis-phytoene  (intracellular)
   Genes: MetaCyc_GI5T_998_MONOMER or MetaCyc_GI5T_1587_MONOMER

415. MNXR21412_i, EC 1.3.5.5
   2 plastoquinol-9 + 9,9',15-tri-cis-zeta-carotene <-> 2 plastoquinone-9 + 15-cis-phytoene  (intracellular)
   Genes: MetaCyc_GI5T_998_MONOMER or MetaCyc_GI5T_1587_MONOMER

416. MNXR26753_i, EC 1.10.3.9
   2 plastoquinol-9 + dioxygen <-> 2 plastoquinone-9 + 2 H2O + 4 hnu  (intracellular)
   Genes: MetaCyc_GI5T_678_MONOMER or MetaCyc_GI5T_3700_MONOMER

417. MNXR62927_i, EC 2.5.1.32
   2 trans,trans,cis-Geranylgeranyl diphosphate <-> 2 diphosphate(3-) + 15-cis-phytoene  (intracellular)
   Genes: MetaCyc_GI5T_1586_MONOMER or MetaCyc_GI5T_3553_MONOMER or MetaCyc_GI5T_3554_MONOMER

418. MNXR62071_i, EC 2.7.7.19
   ATP + messenger RNA <-> diphosphate(3-) + messenger RNA  (intracellular)
   Genes: MetaCyc_GI5T_1283_MONOMER

419. MNXR20434_i, EC 2.7.7.42
   ATP + a glutamine synthase <-> diphosphate(3-) + adenylyl-glutamine synthase  (intracellular)
   Genes: MetaCyc_GI5T_2338_MONOMER

420. MNXR20777_i, EC 6.5.1.4
   diphosphate(3-) + Cyclic-Phosphate-Terminated-RNAs + AMP <-> 3-Prime-Phosphate-Terminated-RNAs + ATP  (intracellular)
   Genes: MetaCyc_GI5T_1422_MONOMER

421. MNXR63932_i, EC 2.7.7.41
   H(+) + a 1,2-diacylglycerol-3-phosphate + CTP(3-) <-> diphosphate(3-) + a CDP-2,3,4-saturated-diacylglycerol  (intracellular)
   Genes: MetaCyc_GI5T_978_MONOMER

422. MNXR14612_i, EC 2.7.7.48, 2.7.7.6
   diphosphate(3-) + RNA <-> RNA + ribonucleoside triphosphate  (intracellular)
   Genes: MetaCyc_GI5T_105_MONOMER or MetaCyc_GI5T_2137_MONOMER or MetaCyc_GI5T_3526_MONOMER

423. MNXR17217_i, EC 2.7.7.56, 2.7.7.8
   RNA + ribonucleoside diphosphate <-> RNA + phosphate  (intracellular)
   Genes: MetaCyc_GI5T_3535_MONOMER or MetaCyc_GI5T_3475_MONOMER

424. ATP:nucleoside-diphosphate phosphotransferase (MNXR8314_i), EC 2.7.4.6
   H(+) + ATP + ribonucleoside diphosphate <-> ribonucleoside triphosphate + ADP  (intracellular)
   Genes: MetaCyc_GI5T_1663_MONOMER

425. NTP phosphohydrolase (MNXR6657_i), EC 3.6.1.15, 3.6.4.13
   H2O + ribonucleoside triphosphate <-> 2 H(+) + ribonucleoside diphosphate + phosphate  (intracellular)
   Genes: MetaCyc_GI5T_3477_MONOMER

426. 2'-Deoxyribonucleoside diphosphate:oxidized-thioredoxin 2'-oxidoreductase (MNXR7457_i), EC 1.17.4.1
   thioredoxin + ribonucleoside diphosphate <-> thioredoxin disulfide + H2O + 2'-deoxyribonucleoside diphosphate  (intracellular)
   Genes: MetaCyc_GI5T_1612_MONOMER

427. MNXR64198_i
   thioredoxin <-> thioredoxin disulfide + 2 e(-)  (intracellular)

428. MNXR63596_i, EC 1.8.4.11
   thioredoxin + a protein-L-methionine-(S)-S-oxide <-> thioredoxin disulfide + H2O + L-methionine zwitterion  (intracellular)
   Genes: MetaCyc_GI5T_254_MONOMER

429. MNXR2930_i, EC 2.1.1.10
   H(+) + 2 L-methionine zwitterion <-> S-methyl-L-methionine zwitterion + homocysteine zwitterion  (intracellular)
   Genes: MetaCyc_GI5T_1145_MONOMER

430. S-adenosyl-L-methionine:fluoride adenosyltransferase (MNXR8095_i), EC 2.5.1.63
   5'-deoxy-5'-fluoroadenosine + L-methionine zwitterion <-> S-adenosyl-L-methionine + fluoride  (intracellular)

431. MNXR37817_i, EC 2.1.1.133
   S-adenosyl-L-homocysteine + cobalt-precorrin-5A <-> S-adenosyl-L-methionine + cobalt-precorrin-4  (intracellular)
   Genes: MetaCyc_GI5T_3353_MONOMER

432. MNXR37816_i, EC 2.1.1.131
   H(+) + S-adenosyl-L-methionine + cobalt-precorrin-3 <-> S-adenosyl-L-homocysteine + cobalt-precorrin-4  (intracellular)

433. MNXR37815_i, EC 2.1.1.151
   H(+) + S-adenosyl-L-homocysteine + cobalt-precorrin-3 <-> S-adenosyl-L-methionine + cobalt-precorrin-2  (intracellular)

434. MNXR19361_i, EC 2.1.1.77
   H(+) + S-adenosyl-L-homocysteine + a protein L-β-isoaspartate α-methyl ester <-> S-adenosyl-L-methionine + a [protein]-L-β-isoaspartate  (intracellular)
   Genes: MetaCyc_GI5T_2749_MONOMER

435. MNXR49698_i, EC 2.1.1.-
   S-adenosyl-L-homocysteine + a methylated methyl acceptor <-> S-adenosyl-L-methionine + a demethylated methyl acceptor  (intracellular)

436. MNXR62389_i, EC 2.1.1.197
   S-adenosyl-L-homocysteine + malonyl-CoA methyl ester <-> S-adenosyl-L-methionine + malonyl-CoA  (intracellular)

437. MNXR57540_i, EC 2.1.1.228
   H(+) + S-adenosyl-L-homocysteine + N1-methylguanine37 in tRNA <-> guanine37 in tRNA + S-adenosyl-L-methionine  (intracellular)
   Genes: MetaCyc_GI5T_3042_MONOMER

438. S-adenosyl-L-methionine:tRNA 5-methylaminomethyl-2-thiouridine methyltransferase (MNXR59168_i), EC 2.1.1.61
   H(+) + S-adenosyl-L-homocysteine + tRNA containing 5-methylaminomethyl-2-thiouridylate <-> S-adenosyl-L-methionine + a tRNA containing 5-aminomethyl-2-thiouridine  (intracellular)
   Genes: MetaCyc_GI5T_162_MONOMER

439. RXN-13826
   precorrin-7: C44H52N4O14 + S-adenosyl-L-methionine <-> precorrin-8X(7-) + S-adenosyl-L-homocysteine + 2 H(+)  (intracellular)
   Genes: MetaCyc_GI5T_3688_MONOMER

440. MNXR24845_i, EC 2.1.1.33
   S-adenosyl-L-homocysteine + N7-methylguanine46 in tRNA <-> guanine46 in tRNA + S-adenosyl-L-methionine  (intracellular)
   Genes: MetaCyc_GI5T_869_MONOMER

441. R02961 (MNXR19359_i), EC 2.1.1.72
   H(+) + DNA-6-Methyl-Amino-Purines + S-adenosyl-L-homocysteine <-> DNA-Adenines + S-adenosyl-L-methionine  (intracellular)
   Genes: MetaCyc_GI5T_2330_MONOMER

442. MNXR61481_i, EC 2.1.1.113
   H(+) + S-adenosyl-L-homocysteine + a DNA-N4-methylcytosine <-> DNA-Cytosines + S-adenosyl-L-methionine  (intracellular)
   Genes: MetaCyc_GI5T_2330_MONOMER

443. MNXR24116_i
   H(+) + S-adenosyl-L-homocysteine + a [protein]-N5-methyl-L-glutamine <-> S-adenosyl-L-methionine + a [protein]-L-glutamine  (intracellular)
   Genes: MetaCyc_GI5T_587_MONOMER

444. MNXR710_i, EC 2.1.1.163
   H(+) + S-adenosyl-L-homocysteine + menaquinol-8 <-> S-adenosyl-L-methionine + 2-demethylmenaquinol-8  (intracellular)
   Genes: MetaCyc_GI5T_324_MONOMER

445. MNXR1632_i, EC 2.1.1.64
   H(+) + S-adenosyl-L-homocysteine + ubiquinol-8 <-> S-adenosyl-L-methionine + 3-demethylubiquinol-8  (intracellular)

446. MNXR21575_i, EC 2.1.1.192
   2 S-adenosyl-L-methionine + adenine2503 in 23S rRNA <-> 2-methyladenine2503 in 23S rRNA + S-adenosyl-L-homocysteine + 5'-deoxyadenosine + L-methionine zwitterion  (intracellular)
   Genes: MetaCyc_GI5T_199_MONOMER

447. MNXR61474_i, EC 1.8.4.12
   thioredoxin + a protein-L-methionine-(R)-S-oxide <-> thioredoxin disulfide + H2O + L-methionine zwitterion  (intracellular)
   Genes: MetaCyc_GI5T_2161_MONOMER

448. MNXR61744_i, EC 3.4.11.18
   H2O + a protein with N-terminal methionine <-> L-methionine zwitterion + a peptide  (intracellular)
   Genes: MetaCyc_GI5T_2100_MONOMER

449. MNXR24120_i, EC 2.4.99.17
   2 H(+) + an epoxyqueuosine34 in tRNA + adenine + L-methionine zwitterion <-> a 7-aminomethyl-7-deazaguanosine34 in tRNA + S-adenosyl-L-methionine  (intracellular)
   Genes: MetaCyc_GI5T_3377_MONOMER

450. MNXR63854_i, EC 2.4.2.29
   7-ammoniomethyl-7-deazaguanine + a guanine34 in tRNA <-> a 7-aminomethyl-7-deazaguanosine34 in tRNA + guanine  (intracellular)
   Genes: MetaCyc_GI5T_1680_MONOMER

451. MNXR62085_i, EC 2.4.2.29
   H(+) + queuine + a guanine34 in tRNA <-> guanine + queuosine at position 34 of a tRNA  (intracellular)
   Genes: MetaCyc_GI5T_1680_MONOMER

452. MNXR49556_i
   an epoxyqueuosine34 in tRNA <-> queuosine at position 34 of a tRNA  (intracellular)
   Genes: MetaCyc_GI5T_3363_MONOMER

453. MNXR24172_i, EC 3.2.2.1
   H2O + guanosine <-> aldehydo-D-ribose + guanine  (intracellular)

454. MNXR20082_i, EC 3.2.2.7
   H2O + adenosine <-> adenine + aldehydo-D-ribose  (intracellular)

455. MNXR5507_i, EC 3.2.2.-
   H2O + cytidine <-> aldehydo-D-ribose + cytosine  (intracellular)

456. MNXR6175_i, EC 3.2.2.3
   H2O + uridine <-> uracil + aldehydo-D-ribose  (intracellular)

457. MNXR24255_i
   beta-D-ribose <-> aldehydo-D-ribose  (intracellular)

458. MNXR24137_i, EC 3.2.2.27
   uracil + an AP(apurinic or apyrimidinic) site created by glycosylic bond cleavage <-> a DNA with uracil  (intracellular)
   Genes: MetaCyc_GI5T_2204_MONOMER

459. MNXR21667_i, EC 2.4.2.1
   5'-chloro-5'-deoxyadenosine + phosphate <-> 5-chloro-5-deoxyribose 1-phosphate + adenine  (intracellular)
   Genes: MetaCyc_GI5T_280_MONOMER or MetaCyc_GI5T_1507_MONOMER

460. MNXR21687_i, EC 2.4.2.1
   5'-deoxy-5'-fluoroadenosine + phosphate <-> 5-fluoro-5-deoxy-D-ribose-1-phosphate + adenine  (intracellular)
   Genes: MetaCyc_GI5T_280_MONOMER or MetaCyc_GI5T_1507_MONOMER

461. MNXR21688_i, EC 5.3.1.-
   5-fluoro-5-deoxy-D-ribose-1-phosphate <-> 5-fluoro-5-deoxy-d-ribulose-1-phosphate  (intracellular)
   Genes: MetaCyc_GI5T_1462_MONOMER

462. MNXR21689_i
   fluoroacetaldehyde + glycerone phosphate <-> 5-fluoro-5-deoxy-d-ribulose-1-phosphate  (intracellular)

463. MNXR61856_i, EC 3.4.19.1
   2 H(+) + an N-acylated amino acid + a peptide <-> an N-acylated peptide + H2O  (intracellular)
   Genes: MetaCyc_GI5T_451_MONOMER or MetaCyc_GI5T_1923_MONOMER

464. MNXR61742_i, EC 3.4.11.15, 3.4.11.20, 3.4.11.21, 3.4.11.3, 3.4.11.6, 3.4.18.1, 3.4.21.-, 3.4.21.1, 3.4.21.10, 3.4.21.100, 3.4.21.102, 3.4.21.103, 3.4.21.106, 3.4.21.107, 3.4.21.108, 3.4.21.109, 3.4.21.112, 3.4.21.117, 3.4.21.118, 3.4.21.12, 3.4.21.19, 3.4.21.2, 3.4.21.20, 3.4.21.25, 3.4.21.26, 3.4.21.3, 3.4.21.34, 3.4.21.35, 3.4.21.36, 3.4.21.37, 3.4.21.39, 3.4.21.4, 3.4.21.48, 3.4.21.49, 3.4.21.50, 3.4.21.53, 3.4.21.57, 3.4.21.59, 3.4.21.61, 3.4.21.62, 3.4.21.63, 3.4.21.64, 3.4.21.65, 3.4.21.66, 3.4.21.67, 3.4.21.70, 3.4.21.71, 3.4.21.76, 3.4.21.78, 3.4.21.79, 3.4.21.80, 3.4.21.81, 3.4.21.82, 3.4.21.90, 3.4.21.91, 3.4.21.92, 3.4.21.93, 3.4.21.94, 3.4.21.96, 3.4.21.97, 3.4.21.99, 3.4.22.1, 3.4.22.10, 3.4.22.15, 3.4.22.16, 3.4.22.2, 3.4.22.25, 3.4.22.27, 3.4.22.3, 3.4.22.30, 3.4.22.31, 3.4.22.32, 3.4.22.33, 3.4.22.34, 3.4.22.35, 3.4.22.37, 3.4.22.38, 3.4.22.39, 3.4.22.41, 3.4.22.42, 3.4.22.43, 3.4.22.44, 3.4.22.46, 3.4.22.47, 3.4.22.48, 3.4.22.50, 3.4.22.51, 3.4.22.52, 3.4.22.6, 3.4.22.67, 3.4.22.7, 3.4.22.8, 3.4.23.1, 3.4.23.12, 3.4.23.16, 3.4.23.18, 3.4.23.19, 3.4.23.2, 3.4.23.20, 3.4.23.21, 3.4.23.22, 3.4.23.23, 3.4.23.24, 3.4.23.25, 3.4.23.26, 3.4.23.28, 3.4.23.29, 3.4.23.3, 3.4.23.30, 3.4.23.31, 3.4.23.32, 3.4.23.34, 3.4.23.40, 3.4.23.41, 3.4.23.42, 3.4.23.44, 3.4.23.47, 3.4.23.49, 3.4.23.5, 3.4.24.1, 3.4.24.11, 3.4.24.12, 3.4.24.15, 3.4.24.17, 3.4.24.18, 3.4.24.20, 3.4.24.21, 3.4.24.22, 3.4.24.23, 3.4.24.24, 3.4.24.25, 3.4.24.26, 3.4.24.27, 3.4.24.28, 3.4.24.29, 3.4.24.30, 3.4.24.31, 3.4.24.33, 3.4.24.34, 3.4.24.35, 3.4.24.36, 3.4.24.37, 3.4.24.38, 3.4.24.39, 3.4.24.40, 3.4.24.41, 3.4.24.42, 3.4.24.43, 3.4.24.44, 3.4.24.45, 3.4.24.46, 3.4.24.47, 3.4.24.48, 3.4.24.49, 3.4.24.50, 3.4.24.51, 3.4.24.52, 3.4.24.53, 3.4.24.54, 3.4.24.6, 3.4.24.60, 3.4.24.61, 3.4.24.62, 3.4.24.63, 3.4.24.65, 3.4.24.66, 3.4.24.67, 3.4.24.69, 3.4.24.72, 3.4.24.73, 3.4.24.74, 3.4.24.78, 3.4.24.81, 3.4.24.83, 3.4.24.85, 3.4.25.1, 5.3.4.1
   protein polypeptide chain <-> a peptide  (intracellular)
   Genes: MetaCyc_GI5T_1771_MONOMER or MetaCyc_GI5T_2661_MONOMER or MetaCyc_GI5T_2662_MONOMER or MetaCyc_GI5T_588_MONOMER or MetaCyc_GI5T_1398_MONOMER or MetaCyc_GI5T_1399_MONOMER or MetaCyc_GI5T_2434_MONOMER or MetaCyc_GI5T_2328_MONOMER or MetaCyc_GI5T_1834_MONOMER or MetaCyc_GI5T_2991_MONOMER

465. MNXR61809_i, EC 3.4.24.57
   H2O + a O-sialoglycoprotein <-> a peptide  (intracellular)
   Genes: MetaCyc_GI5T_329_MONOMER

466. MNXR61958_i, EC 2.3.2.2
   5-L-glutamyl amino acid + a peptide <-> a (5-L-glutamyl)-L-peptide + an L-amino acid  (intracellular)
   Genes: MetaCyc_GI5T_312_MONOMER or MetaCyc_GI5T_2297_MONOMER

467. MNXR61750_i, EC 3.4.13.19
   dipeptide <-> 2 an L-amino acid  (intracellular)
   Genes: MetaCyc_GI5T_2214_MONOMER

468. MNXR61741_i, EC 3.4.11.-, 3.4.11.13, 3.4.11.22, 3.4.11.23
   H2O + protein polypeptide chain <-> an L-amino acid + a peptide  (intracellular)
   Genes: MetaCyc_GI5T_2267_MONOMER

469. MNXR61739_i, EC 3.4.11.1, 3.4.11.14, 3.4.11.16, 3.4.11.9, 3.4.16.5, 3.4.17.1, 3.4.17.18, 3.4.17.19
   H2O + a peptide <-> an L-amino acid + a peptide  (intracellular)
   Genes: MetaCyc_GI5T_2267_MONOMER

470. MNXR61783_i, EC 3.4.21.83, 3.4.24.16, 3.4.24.70
   oligopeptide <-> a peptide  (intracellular)
   Genes: MetaCyc_GI5T_1215_MONOMER

471. MNXR61786_i, EC 3.4.21.89
   H2O + a peptide with a leader sequence <-> a leader sequence + a peptide  (intracellular)
   Genes: MetaCyc_GI5T_740_MONOMER

472. MNXR61811_i, EC 3.4.24.64
   a mitochondrial preprotein including a mitochondrial targeting sequence <-> a processed mitochondrial protein + a peptide  (intracellular)
   Genes: MetaCyc_GI5T_3443_MONOMER

473. MNXR61752_i, EC 3.4.14.1
   dipeptide <-> a peptide  (intracellular)
   Genes: MetaCyc_GI5T_451_MONOMER

474. MNXR21418_i, EC 2.7.7.80
   a carboxy-adenylated small subunit of molybdopterin synthase + diphosphate(3-) <-> a small subunit of molybdopterin synthase + ATP  (intracellular)

475. MNXR62077_i, EC 6.2.1.17
   diphosphate(3-) + AMP + propanoyl-CoA <-> CoA + ATP + propionate  (intracellular)
   Genes: MetaCyc_GI5T_2679_MONOMER

476. GTP:GTP guanylyltransferase (MNXR8828_i), EC 2.7.7.65
   2 diphosphate(3-) + c-di-GMP(2-) <-> 2 GTP  (intracellular)
   Genes: MetaCyc_GI5T_90_MONOMER or MetaCyc_GI5T_911_MONOMER or MetaCyc_GI5T_1962_MONOMER or MetaCyc_GI5T_3605_MONOMER

477. diphosphate phosphohydrolase (MNXR4373_i), EC 3.6.1.1
   H(+) + 2 phosphate <-> diphosphate(3-) + H2O  (intracellular)
   Genes: MetaCyc_GI5T_1117_MONOMER or MetaCyc_GI5T_3060_MONOMER

478. MNXR63392_i, EC 2.5.1.-
   Dimethylallyl diphosphate + 3-methyl-1-(2,4,6-trihydroxyphenyl)butan-1-one <-> H(+) + 4-prenylphlorisovalerophenone + diphosphate(3-)  (intracellular)
   Genes: MetaCyc_GI5T_416_MONOMER or MetaCyc_GI5T_743_MONOMER or MetaCyc_GI5T_2231_MONOMER or MetaCyc_GI5T_3593_MONOMER

479. MNXR63391_i, EC 2.5.1.-
   diphosphate(3-) + diprenylphlorisovalerophenone <-> 4-prenylphlorisovalerophenone + Dimethylallyl diphosphate  (intracellular)
   Genes: MetaCyc_GI5T_416_MONOMER or MetaCyc_GI5T_743_MONOMER or MetaCyc_GI5T_2231_MONOMER or MetaCyc_GI5T_3593_MONOMER

480. MNXR63394_i, EC 2.5.1.-
   diphosphate(3-) + diprenylphlorisobutyrophenone <-> 4-prenylphlorisobutyrophenone + Dimethylallyl diphosphate  (intracellular)
   Genes: MetaCyc_GI5T_416_MONOMER or MetaCyc_GI5T_743_MONOMER or MetaCyc_GI5T_2231_MONOMER or MetaCyc_GI5T_3593_MONOMER

481. MNXR63196_i, EC 6.3.4.19
   2 H(+) + diphosphate(3-) + AMP + a [tRNAIle2]-2-lysidine34 <-> a [tRNAIle2]-cytidine34 + ATP + L-lysinium(1+)  (intracellular)
   Genes: MetaCyc_GI5T_52_MONOMER

482. RXN-14023
   glycolaldehyde + H(+) + NADPH <-> ethylene glycol + NADP(+)  (intracellular)
   Genes: MetaCyc_GI5T_128_MONOMER or MetaCyc_GI5T_686_MONOMER or MetaCyc_GI5T_1652_MONOMER or MetaCyc_GI5T_3611_MONOMER

483. MNXR24265_i, EC 1.6.5.-
   3 H(+) + methyl-1,4-benzoquinone + NADPH <-> methyl-1,4-benzoquinol + NADP(+)  (intracellular)
   Genes: MetaCyc_GI5T_1972_MONOMER

484. MNXR62516_i, EC 1.2.1.-
   H(+) + H(+) + apo-4'-lycopenoate + NADPH <-> apo-4'-lycopenal + H2O + NADP(+)  (intracellular)
   Genes: MetaCyc_GI5T_128_MONOMER or MetaCyc_GI5T_686_MONOMER or MetaCyc_GI5T_1652_MONOMER or MetaCyc_GI5T_3611_MONOMER

485. aldehyde:NADP+ oxidoreductase (MNXR7114_i), EC 1.2.1.4, 1.2.1.5
   H2O + aldehyde + NADP(+) <-> 2 H(+) + NADPH + fatty acid anion  (intracellular)
   Genes: MetaCyc_GI5T_128_MONOMER or MetaCyc_GI5T_686_MONOMER or MetaCyc_GI5T_1652_MONOMER or MetaCyc_GI5T_3611_MONOMER

486. N-Acyl-D-glutamate amidohydrolase (MNXR7064_i), EC 3.5.1.82
   H2O + N-acyl-D-glutamates(2-) <-> D-glutamate + fatty acid anion  (intracellular)
   Genes: MetaCyc_GI5T_282_MONOMER

487. aldehyde:ferredoxin oxidoreductase (MNXR57133_i), EC 1.2.7.5
   3 H(+) + 2 reduced ferredoxin + fatty acid anion <-> 2 oxidized ferredoxin + H2O + aldehyde  (intracellular)
   Genes: MetaCyc_GI5T_2979_MONOMER

488. MNXR5632_i, EC 1.1.1.-, 1.1.1.42
   H(+) + oxalatosuccinate(3-) + NADPH <-> D-threo-isocitrate(3-) + NADP(+)  (intracellular)
   Genes: MetaCyc_GI5T_820_MONOMER or MetaCyc_GI5T_1293_MONOMER or MetaCyc_GI5T_2877_MONOMER

489. MNXR444_i, EC 4.2.1.3
   H2O + cis-aconitate(3-) <-> D-threo-isocitrate(3-)  (intracellular)
   Genes: MetaCyc_GI5T_850_MONOMER

490. RXN-14047
   citrate <-> D-threo-isocitrate(3-)  (intracellular)
   Genes: MetaCyc_GI5T_850_MONOMER

491. MNXR61478_i, EC 2.3.3.5
   H2O + oxaloacetate + propanoyl-CoA <-> H(+) + CoA + (2S,3S)-2-methylcitrate(3-)  (intracellular)
   Genes: MetaCyc_GI5T_1955_MONOMER

492. MNXR33677_i, EC 4.2.1.79
   (Z)-but-2-ene-1,2,3-tricarboxylate + H2O <-> (2S,3S)-2-methylcitrate(3-)  (intracellular)
   Genes: MetaCyc_GI5T_2852_MONOMER

493. MNXR62633_i, EC 2.8.1.7
   H(+) + L-cysteine zwitterion + a sulfur acceptor <-> L-alanine zwitterion + S-sulfanyl-[acceptor]  (intracellular)
   Genes: MetaCyc_GI5T_825_MONOMER or MetaCyc_GI5T_1999_MONOMER or MetaCyc_GI5T_2166_MONOMER

494. MNXR49832_i, EC 2.8.1.7
   L-cysteine zwitterion + a [ThiI sulfur-carrier protein]-L-cysteine <-> a [ThiI sulfur-carrier protein]-S-sulfanylcysteine + L-alanine zwitterion  (intracellular)
   Genes: MetaCyc_GI5T_825_MONOMER or MetaCyc_GI5T_1999_MONOMER or MetaCyc_GI5T_2166_MONOMER

495. MNXR24016_i
   a ThiI sulfur-carrier protein + AMP + a thiocarboxy-adenylated-[ThiS-Protein] <-> a [ThiI sulfur-carrier protein]-S-sulfanylcysteine + a carboxy-adenylated-[ThiS sulfur-carrier protein]  (intracellular)

496. MNXR23192_i
   H(+) + HSO(3)(-) <-> HSO(3)(-)  (intracellular)

497. MNXR37809_i, EC 1.13.11.11, 1.13.11.52
   2 H(+) + dioxygen + L-tryptophan zwitterion <-> N-formylkynurenine  (intracellular)
   Genes: MetaCyc_GI5T_1078_MONOMER

498. MNXR33959_i, EC 1.13.11.51
   2-cis,4-trans-xanthoxin + (3S,5R,6S)-5,6-epoxy-3-hydroxy-5,6-dihydro-12'-apo-β-caroten-12'-al <-> 9-cis-violaxanthin + dioxygen  (intracellular)
   Genes: MetaCyc_GI5T_1432_MONOMER

499. 9-cis-epoxycarotenoid 11,12-dioxygenase (MNXR18970_i), EC 1.13.11.51
   dioxygen + 9-cis-epoxycarotenoid <-> 2-cis,4-trans-xanthoxin + 12'-apo-carotenal  (intracellular)
   Genes: MetaCyc_GI5T_1432_MONOMER

500. chloride:oxygen oxidoreductase (MNXR6785_i), EC 1.13.11.49
   dioxygen + Cl(-) <-> chlorite  (intracellular)
   Genes: MetaCyc_GI5T_913_MONOMER

501. MNXR62396_i, EC 1.97.1.-
   2 H2O + chlorite + an oxidized electron acceptor <-> H(+) + perchlorate + AH2  (intracellular)

502. Chlorite:acceptor oxidoreductase (MNXR57803_i), EC 1.97.1.1
   H(+) + H2O + chlorite + an oxidized electron acceptor <-> AH2 + chlorate  (intracellular)

503. MNXR22261_i, EC 1.4.3.19
   H(+) + 2-iminoacetate + hydrogen peroxide <-> glycine + dioxygen  (intracellular)
   Genes: MetaCyc_GI5T_2939_MONOMER

504. MNXR22215_i
   2 Fe(2+) + 2 dioxygen <-> 2 Fe(3+) + 2 superoxide  (intracellular)

505. MNXR62621_i
   H(+) + Fe(2+) + hydrogen peroxide <-> Fe(3+) + H2O + hydroxyl  (intracellular)

506. MNXR62372_i
   H(+) + 8-oxo-dGTP <-> dGTP(3-) + hydroxyl  (intracellular)

507. MNXR62371_i
   H(+) + 8-oxo-GTP <-> GTP + hydroxyl  (intracellular)

508. MNXR24366_i
   H2O + dGTP(3-) + an oxidized flavodoxin <-> a reduced flavodoxin + GTP  (intracellular)

509. MNXR61613_i, EC 2.7.3.9
   pyruvate + 3'-phospho-L-histidine <-> a [protein]-L-histidine + phosphoenolpyruvate  (intracellular)
   Genes: MetaCyc_GI5T_685_MONOMER or MetaCyc_GI5T_1121_MONOMER

510. MNXR19579_i, EC 2.7.13.3
   H(+) + a protein N-phospho-L-histidine + ADP <-> ATP + a [protein]-L-histidine  (intracellular)
   Genes: MetaCyc_GI5T_849_MONOMER or MetaCyc_GI5T_1967_MONOMER or MetaCyc_GI5T_3335_MONOMER or MetaCyc_GI5T_3536_MONOMER

511. MNXR22800_i
   2 a biotinylated [BCCP monomer] <-> a biotinylated [BCCP dimer]  (intracellular)

512. MNXR37108_i, EC 6.3.2.17
   a tetrahydrofolate-glutamate + ATP + L-glutamate <-> a tetrahydrofolate-glutamate + ADP + phosphate  (intracellular)
   Genes: MetaCyc_GI5T_2309_MONOMER

513. MNXR57496_i, EC 1.11.1.11
   H(+) + ascorbate + L-dehydroascorbate <-> 2 Ascorbate radical  (intracellular)

514. MNXR56782_i, EC 1.11.1.11
   2 H2O + 2 Ascorbate radical <-> 2 H(+) + 2 ascorbate + hydrogen peroxide  (intracellular)

515. MNXR22154_i, EC 1.11.1.11
   H(+) + 2 ascorbate + hydrogen peroxide <-> ascorbate + 2 H2O + L-dehydroascorbate  (intracellular)

516. MNXR22392_i
   H(+) + H2O + L-dehydroascorbate <-> dehydroascorbate (bicyclic form)  (intracellular)

517. MNXR22391_i
   H(+) + 2,3-diketogulonate <-> dehydroascorbate (bicyclic form)  (intracellular)

518. MNXR22393_i
   3 H(+) + L-threonate + oxalate(2-) <-> hydrogen peroxide + dehydroascorbate (bicyclic form)  (intracellular)